Methionine Metabolism in Methanosarcina acetivorans C2A
Subsystem of iMAC868 (jplfaria/play), a genome-scale metabolic model of Methanosarcina acetivorans C2A. It holds 9 reactions and 10 genes.
The model file names no subsystems; reactions are grouped by the subsystem or pathway that their identifiers have in BiGG, VMH, KEGG or MetaCyc, so a group may be only a fragment of its pathway.

reaction | equation | compartment | EC | gene rule | PMID
methionine oxidation 3 (thioredoxin) | Reduced thioredoxin + L-methionine-R-sulfoxide -> L-Methionine + Oxidized thioredoxin + H2O | cytosol | 1.8.4.14 | msrA [MA1431] | -
methionine g-lyase | L-Methionine + H2O -> Methanethiol CH4S + Ammonium + 2-Oxobutanoate | cytosol | 4.4.1.11 | MA_RS13170 [MA2532] or MA_RS14210 [MA2715] | -
methionine adenosyltransferase | L-Methionine + H2O + ATP C10H12N5O13P3 -> S-Adenosyl-L-methionine + Diphosphate + Phosphate | cytosol | 2.5.1.6 | MA_RS01165 [MA0216] or MA_RS05000 [MA0962] | -
diphthine synthase | S-Adenosyl-L-methionine + 2 3 Carboxy 3 aminopropyl L histidine C10H16N4O4 -> S-Adenosyl-L-homocysteine + H+ + 2 3 Carboxy 3 methylammonio propyl L histidine C11H18N4O4 | cytosol | 2.1.1.98 | dph5 [MA1370] | -
O-succinylhomoserine lyase (H2S) | O-Succinyl-L-homoserine + Hydrogen sulfide -> L-Homocysteine + H+ + Succinate | cytosol | 2.5.1.-, 2.5.1.48 | MA_RS14210 [MA2715] | -
5-methyltetrahydropteroyltriglutamate-homocysteine S-methyltransferase | 5 Methyltetrahydropteroyltri L glutamate C25H36N8O12 + L-Homocysteine -> Tetrahydropteroyltri L glutamate C24H34N8O12 + L-Methionine | cytosol | 2.1.1.14 | MA_RS00270 [MA0053] or MA_RS00275 [MA0054] or MA_RS18535 [MA3549] | -
methionine synthase | 5-Methyltetrahydrofolate + L-Homocysteine -> L-Methionine + 5,6,7,8-Tetrahydrofolate | cytosol | 2.1.1.13 | MA_RS00270 [MA0053] or MA_RS00275 [MA0054] or MA_RS18535 [MA3549] | -
homoserine O-trans-acetylase | L-Homoserine + Acetyl-CoA -> O Acetyl L homoserine C6H11NO4 + CoA | cytosol | 2.3.1.31 | metX [MA2714] | -
O-acetylhomoserine (thiol)-lyase | O Acetyl L homoserine C6H11NO4 + Hydrogen sulfide -> H+ + L-Homocysteine + Acetate | cytosol | 2.5.1.49 | MA_RS13170 [MA2532] or MA_RS14210 [MA2715] | -

Genes: msrA, MA_RS14210, MA_RS00270, MA_RS00275, MA_RS18535, metX, MA_RS13170, dph5, MA_RS01165, MA_RS05000